De Novo Triacylglycerol Biosynthesis TG(18:3(6Z,9Z,12Z)/18:3(9Z,12Z,15Z)/20:3(8Z,11Z,14Z)) (SMP0075637, PW076653)

Organism: Bos taurus
Category: Metabolic
Propagated by homology from PW034222

Description:
A triglyceride (TG, triacylglycerol, TAG, or triacylglyceride) is an ester derived from glycerol and three fatty acids. Triglycerides are the main constituents of body fat in humans and other animals, as well as vegetable fat. They are also present in the blood to enable the bidirectional transference of adipose fat and blood glucose from the liver, and are a major component of human skin oils (Wikipedia). De novo biosynthesis of triglycerides is also known as the phosphatidic acid pathway, and it is mainly associated with the liver and adipose tissue. All membrane-localized enzymes are coloured dark green in the image. First, dihydroxyacetone phosphate (or glycerone phosphate) from glycolysis is used by the cytosolic enzyme glycerol-3-phosphate dehydrogenase [NAD(+)] to synthesize sn-glycerol 3-phosphate. Second, the mitochondrial outer membrane enzyme glycerol-3-phosphate acyltransferase esterifies an acyl-group to the sn-1 position of sn-glycerol 3-phosphate to form 1-acyl-sn-glycerol 3-phosphate (lysophosphatidic acid or LPA). The next three steps are localized to the endoplasmic reticulum membrane. The enzyme 1-acyl-sn-glycerol-3-phosphate acyltransferase converts LPA into phosphatidic acid (1,2-diacyl-sn-glycerol 3-phosphate) by esterifying an acyl-group to the sn-2 position of the glycerol backbone. Next, magnesium-dependent phosphatidate phosphatase catalyzes the conversion of phosphatidic acid into diacylglycerol. Last, the enzyme diacylglycerol O-acyltransferase synthesizes triacylglycerol from diacylglycerol and a fatty acyl-CoA.

Proteins:
Glycerol-3-phosphate dehydrogenase [NAD(+)], cytoplasmic (GPD1, Q5EA88); Dihydroxyacetone phosphate acyltransferase (GNPAT, A4IF87); Lipin 1 (LPIN1, E1BPE8); Diacylglycerol O-acyltransferase 1 (DGAT1, Q8MK44); 1-acyl-sn-glycerol-3-phosphate acyltransferase alpha (AGPAT1, Q95JH2)

Metabolites:
Coenzyme A; DG(18:3(6Z,9Z,12Z)/18:3(9Z,12Z,15Z)/0:0); Dihomo-gamma-Linolenoyl-CoA; Dihydroxyacetone phosphate; Glycerol 3-phosphate; Hydrogen Ion; LPA(18:3(6Z,9Z,12Z)/0:0); NAD; NADH; PA(18:3(6Z,9Z,12Z)/18:3(9Z,12Z,15Z)); Phosphate; TG(18:3(6Z,9Z,12Z)/18:3(9Z,12Z,15Z)/20:3(8Z,11Z,14Z)); Water; alpha-Linolenoyl-CoA; gamma-Linolenoyl-CoA

Reactions and transport:
1. NADH + Dihydroxyacetone phosphate + Hydrogen Ion => NAD + Glycerol 3-phosphate; enzyme: Glycerol-3-phosphate dehydrogenase [NAD(+)], cytoplasmic (GPD1)
2. gamma-Linolenoyl-CoA + Glycerol 3-phosphate => Coenzyme A + LPA(18:3(6Z,9Z,12Z)/0:0); enzyme: Dihydroxyacetone phosphate acyltransferase (GNPAT)
3. Transport: LPA(18:3(6Z,9Z,12Z)/0:0) [Mitochondrial Outer Membrane] => LPA(18:3(6Z,9Z,12Z)/0:0) [Endoplasmic Reticulum Membrane]
4. alpha-Linolenoyl-CoA + LPA(18:3(6Z,9Z,12Z)/0:0) => Coenzyme A + PA(18:3(6Z,9Z,12Z)/18:3(9Z,12Z,15Z)); enzyme: 1-acyl-sn-glycerol-3-phosphate acyltransferase alpha (AGPAT1)
5. Water + PA(18:3(6Z,9Z,12Z)/18:3(9Z,12Z,15Z)) => DG(18:3(6Z,9Z,12Z)/18:3(9Z,12Z,15Z)/0:0) + Phosphate; enzyme: Lipin 1 (LPIN1)
6. DG(18:3(6Z,9Z,12Z)/18:3(9Z,12Z,15Z)/0:0) + Dihomo-gamma-Linolenoyl-CoA => TG(18:3(6Z,9Z,12Z)/18:3(9Z,12Z,15Z)/20:3(8Z,11Z,14Z)) + Coenzyme A; enzyme: Diacylglycerol O-acyltransferase 1 (DGAT1)

Linked pathways:
Glycolysis via Dihydroxyacetone phosphate

References:
PMID 8944226